# Pentose and glucuronate interconversions - Escherichia coli O157:H7 Xuzhou21 (EHEC)
KEGG pathway elx00040
Organism: Escherichia coli O157:H7 Xuzhou21 (EHEC) (Prokaryotes > Bacteria > Enterobacteria > Escherichia)
Projected from a reference pathway through KEGG orthologs, so not all of it need apply to this organism.
Class: Metabolism > Carbohydrate metabolism

## Glucuronate degradation, glucuronate => pyruvate + glyceraldehyde-3P (module M00061, complete in this genome)
Step 1: D-Glucuronate <=> D-Fructuronate (R01482, EC 5.3.1.12). Catalysed by glucuronate isomerase: CDCO157_3715.
Step 2: D-Fructuronate <=> D-Mannonate. D-Mannonate + NAD+ <=> D-Fructuronate + NADH + H+ (R02454, EC 1.1.1.57). Catalysed by fructuronate reductase: CDCO157_1992, CDCO157_4967.
Step 3: D-Mannonate <=> 2-Dehydro-3-deoxy-D-gluconate. D-Mannonate <=> 2-Dehydro-3-deoxy-D-gluconate + H2O (R05606, EC 4.2.1.8). Catalysed by mannonate dehydratase: CDCO157_4966.
Step 4: 2-Dehydro-3-deoxy-D-gluconate <=> 2-Dehydro-3-deoxy-6-phospho-D-gluconate. ATP + 2-Dehydro-3-deoxy-D-gluconate <=> ADP + 2-Dehydro-3-deoxy-6-phospho-D-gluconate (R01541, EC 2.7.1.45). Catalysed by 2-dehydro-3-deoxygluconokinase: CDCO157_4144.
Step 5: 2-Dehydro-3-deoxy-6-phospho-D-gluconate <=> Pyruvate + D-Glyceraldehyde 3-phosphate. 2-Dehydro-3-deoxy-6-phospho-D-gluconate <=> D-Glyceraldehyde 3-phosphate + Pyruvate (R05605, EC 4.1.2.14). Catalysed by 2-dehydro-3-deoxyphosphogluconate aldolase / (4S)-4-hydroxy-2-oxoglutarate aldolase: CDCO157_2395.

## Galacturonate degradation, bacteria, galacturonate => pyruvate + glyceraldehyde-3P (module M00631, complete in this genome)
Step 1: D-Galacturonate <=> D-Tagaturonate (R01983, EC 5.3.1.12). Catalysed by glucuronate isomerase: CDCO157_3715.
Step 2: D-Tagaturonate => D-Altronate. D-Altronate + NAD+ <=> D-Tagaturonate + NADH + H+ (R02555, EC 1.1.1.58). Catalysed by tagaturonate reductase: CDCO157_1968.
Step 3: D-Altronate => 2-Dehydro-3-deoxy-D-gluconate. D-Altronate <=> 2-Dehydro-3-deoxy-D-gluconate + H2O (R01540, EC 4.2.1.7). Catalysed by altronate hydrolase: CDCO157_3714.
Step 4: 2-Dehydro-3-deoxy-D-gluconate <=> 2-Dehydro-3-deoxy-6-phospho-D-gluconate. Reaction R01541 (CDCO157_4144), as in step 4 of module M00061.
Step 5: 2-Dehydro-3-deoxy-6-phospho-D-gluconate <=> Pyruvate + D-Glyceraldehyde 3-phosphate. Reaction R05605 (CDCO157_2395), as in step 5 of module M00061.

## Further reactions
* UDP-glucose <=> UDP-glucuronate. UDP-glucose + H2O + 2 NAD+ <=> UDP-glucuronate + 2 NADH + 2 H+ (R00286, EC 1.1.1.22). Catalysed by UDPglucose 6-dehydrogenase: CDCO157_2611.
* Xylitol <=> D-Xylulose. Xylitol + NAD+ <=> D-Xylulose + NADH + H+ (R01896, EC 1.1.1.14). Catalysed by L-iditol 2-dehydrogenase: CDCO157_2317.
* D-Xylulose <=> D-Xylulose 5-phosphate. ATP + D-Xylulose <=> ADP + D-Xylulose 5-phosphate (R01639, EC 2.7.1.17). Catalysed by xylulokinase: CDCO157_4184.
* Pectin => Pectate. Pectin + n H2O <=> n Methanol + Pectate (R02362, EC 3.1.1.11). Catalysed by pectinesterase: CDCO157_0780.
* D-Glucose 1-phosphate => UDP-glucose. UTP + D-Glucose 1-phosphate <=> Diphosphate + UDP-glucose (R00289, EC 2.7.7.9). Catalysed by UTP--glucose-1-phosphate uridylyltransferase: CDCO157_1667, CDCO157_2626.
* 3-Dehydro-L-gulonate 6-phosphate => L-Xylulose 5-phosphate. 3-Dehydro-L-gulonate 6-phosphate + H+ <=> L-Xylulose 5-phosphate + CO2 (R07125, EC 4.1.1.85). Catalysed by 3-dehydro-L-gulonate-6-phosphate decarboxylase: ulaD (CDCO157_4858).
* L-Xylulose <=> L-Xylulose 1-phosphate. ATP + L-Xylulose <=> ADP + L-Xylulose 1-phosphate (R01902, EC 2.7.1.5). Catalysed by rhamnulokinase: rhaB (CDCO157_4570).
* L-Xylulose 1-phosphate <=> Glycerone phosphate + Glycolaldehyde (R01785, EC 4.1.2.19). Catalysed by rhamnulose-1-phosphate aldolase: CDCO157_4568.
* D-Xylose <=> D-Xylulose (R01432, EC 5.3.1.5). Catalysed by xylose isomerase: CDCO157_4185.
* D-Xylulose <=> D-Lyxose (R01898, EC 5.3.1.15). Catalysed by D-lyxose ketol-isomerase: CDCO157_4754.
* 5-Dehydro-4-deoxy-D-glucuronate <=> (4S)-4,6-Dihydroxy-2,5-dioxohexanoate (R04383, EC 5.3.1.17). Catalysed by 4-deoxy-L-threo-5-hexosulose-uronate ketol-isomerase: CDCO157_3455.
* 2-Dehydro-3-deoxy-D-gluconate <=> (4S)-4,6-Dihydroxy-2,5-dioxohexanoate. 2-Dehydro-3-deoxy-D-gluconate + NAD+ <=> (4S)-4,6-Dihydroxy-2,5-dioxohexanoate + NADH + H+ (R01542, EC 1.1.1.127). Catalysed by 2-dehydro-3-deoxy-D-gluconate 5-dehydrogenase: CDCO157_3454.
* D-Ribulose 5-phosphate <=> D-Xylulose 5-phosphate (R01529, EC 5.1.3.1). Catalysed by ribulose-phosphate 3-epimerase: CDCO157_3969.
* D-Arabinose <=> D-Ribulose (R01577, EC 5.3.1.3). Catalysed by L-fucose/D-arabinose isomerase: fucI (CDCO157_3417).
* D-Ribulose <=> D-Ribulose 5-phosphate. ATP + D-Ribulose <=> ADP + D-Ribulose 5-phosphate (R01526, EC 2.7.1.16). Catalysed by L-ribulokinase: CDCO157_0066.
* D-Ribulose => D-Ribulose 1-phosphate. ATP + D-Ribulose <=> ADP + D-Ribulose 1-phosphate (R12695, EC 2.7.1.51). Catalysed by L-fuculokinase: CDCO157_3418.
* D-Ribulose 1-phosphate <=> Glycerone phosphate + Glycolaldehyde (R12696, EC 4.1.2.17). Catalysed by L-fuculose-phosphate aldolase: CDCO157_3415.
* L-Arabinose <=> L-Ribulose (R01761, EC 5.3.1.4). Catalysed by L-arabinose isomerase: CDCO157_0065.
* L-Ribulose <=> L-Ribulose 5-phosphate. ATP + L-Ribulose <=> ADP + L-Ribulose 5-phosphate (R02439, EC 2.7.1.16). Catalysed by L-ribulokinase: CDCO157_0066.
* L-Ribulose 5-phosphate <=> L-Xylulose 5-phosphate (R03244, EC 5.1.3.22). Catalysed by L-ribulose-5-phosphate 3-epimerase: CDCO157_4859.
* L-Ribulose 5-phosphate <=> D-Xylulose 5-phosphate (R05850, EC 5.1.3.4). Catalysed by L-ribulose-5-phosphate 4-epimerase: araD (CDCO157_0064), sgaE (CDCO157_4860).

## Modules complete in this genome
* Glucuronate degradation, glucuronate => pyruvate + glyceraldehyde-3P (M00061)
* Galacturonate degradation, bacteria, galacturonate => pyruvate + glyceraldehyde-3P (M00631)
